Starch and sucrose metabolism in Roseburia intestinalis
Subsystem of Roseburia_intestinalis_L1-82_fna_assembly_RAST_fbamodel_SEED_model (hzauzqy/Exogenous-Nutrients), a genome-scale metabolic model of Roseburia intestinalis. It holds 13 reactions and 27 genes.
The model file names no subsystems; reactions are grouped by the subsystem or pathway that their identifiers have in BiGG, VMH, KEGG or MetaCyc, so a group may be only a fragment of its pathway.

- Phosphate + TRHL <-> D-Glucose + beta-D-Glucose 1-phosphate in the cytosol_0. alpha,alpha-Trehalose:orthophosphate beta-D-glucosyltransferase (EC 2.4.1.64), encoded by COBRAProtein332 [Roseburia_intestinalis_L1-82.fna_assembly.RAST.CDS.1172] and COBRAProtein332 [Roseburia_intestinalis_L1-82.fna_assembly.RAST.CDS.1172].
- Maltose + Maltotetraose <-> D-Glucose + Maltopentaose in the cytosol_0. Amylomaltase (maltotetraose) (EC 2.4.1.25, 2.4.1.8, 3.2.1.20), encoded by COBRAProtein264 [Roseburia_intestinalis_L1-82.fna_assembly.RAST.CDS.1686] or COBRAProtein266 [Roseburia_intestinalis_L1-82.fna_assembly.RAST.CDS.580] or COBRAProtein265 [Roseburia_intestinalis_L1-82.fna_assembly.RAST.CDS.579].
- Maltose + Phosphate <-> D-Glucose + beta-D-Glucose 1-phosphate in the cytosol_0. Maltose phosphate 1 beta D glucosyltransferase (EC 2.4.1.8), encoded by COBRAProtein332 [Roseburia_intestinalis_L1-82.fna_assembly.RAST.CDS.1172] or COBRAProtein259 [Roseburia_intestinalis_L1-82.fna_assembly.RAST.CDS.3334] or COBRAProtein260 [Roseburia_intestinalis_L1-82.fna_assembly.RAST.CDS.929].
- Maltose + Maltopentaose <-> D-Glucose + Maltohexaose in the cytosol_0. Amylomaltase (maltopentaose) (EC 2.4.1.25, 2.4.1.8, 3.2.1.20), encoded by COBRAProtein264 [Roseburia_intestinalis_L1-82.fna_assembly.RAST.CDS.1686] or COBRAProtein265 [Roseburia_intestinalis_L1-82.fna_assembly.RAST.CDS.579] or COBRAProtein266 [Roseburia_intestinalis_L1-82.fna_assembly.RAST.CDS.580].
- Maltose + Amylotriose <-> D-Glucose + Maltotetraose in the cytosol_0. Amylomaltase (maltotriose) (EC 2.4.1.25, 2.4.1.8, 3.2.1.20), encoded by COBRAProtein264 [Roseburia_intestinalis_L1-82.fna_assembly.RAST.CDS.1686] or COBRAProtein265 [Roseburia_intestinalis_L1-82.fna_assembly.RAST.CDS.579] or COBRAProtein266 [Roseburia_intestinalis_L1-82.fna_assembly.RAST.CDS.580].
- H2O + Amylotriose <-> Maltose + D-Glucose in the cytosol_0. Maltodextrin glucosidase (maltotriose) (EC 2.4.1.8, 3.2.1.20), encoded by COBRAProtein154 [Roseburia_intestinalis_L1-82.fna_assembly.RAST.CDS.1174].
- Phosphate + CELB <-> D-Glucose + Glucose-1-phosphate in the cytosol_0. cellobiose phosphate alpha D glucosyltransferase (EC 2.4.1.20), encoded by COBRAProtein733 [Roseburia_intestinalis_L1-82.fna_assembly.RAST.CDS.879].
- ATP + Glucose-1-phosphate -> PPi + ADPglucose in the cytosol_0. ATP alpha D glucose 1 phosphate adenylyltransferase (EC 2.7.7.27), encoded by COBRAProtein304 [Roseburia_intestinalis_L1-82.fna_assembly.RAST.CDS.3627] or COBRAProtein305 [Roseburia_intestinalis_L1-82.fna_assembly.RAST.CDS.3628].
- CTP + Glucose-1-phosphate -> PPi + CDP-glucose in the cytosol_0. CTP alpha D glucose 1 phosphate cytidylyltransferase (EC 2.7.7.33), encoded by COBRAProtein626 [Roseburia_intestinalis_L1-82.fna_assembly.RAST.CDS.842].
- Phosphate + Sucrose <-> Glucose-1-phosphate + D-Fructose in the cytosol_0. sucrose phosphate alpha D glucosyltransferase (EC 2.4.1.7), encoded by COBRAProtein704 [Roseburia_intestinalis_L1-82.fna_assembly.RAST.CDS.4176].
- H2O + Maltose -> 2 D-Glucose in the cytosol_0. maltose glucohydrolase (EC 3.2.1.20), encoded by COBRAProtein155 [Roseburia_intestinalis_L1-82.fna_assembly.RAST.CDS.3638] or COBRAProtein154 [Roseburia_intestinalis_L1-82.fna_assembly.RAST.CDS.1174].
- beta-D-Glucose 6-phosphate -> beta-D-Glucose 1-phosphate in the cytosol_0. beta-D-Glucose 1-phosphate 1,6-phosphomutase (EC 5.4.2.6), encoded by COBRAProtein533 [Roseburia_intestinalis_L1-82.fna_assembly.RAST.CDS.1167].
- H2O + CELB -> 2 D-Glucose in the cytosol_0. cellobiose glucohydrolase (EC 3.2.1.21, 3.2.1.74), encoded by COBRAProtein661 [Roseburia_intestinalis_L1-82.fna_assembly.RAST.CDS.2881] or COBRAProtein665 [Roseburia_intestinalis_L1-82.fna_assembly.RAST.CDS.914] or COBRAProtein657 [Roseburia_intestinalis_L1-82.fna_assembly.RAST.CDS.210] or COBRAProtein662 [Roseburia_intestinalis_L1-82.fna_assembly.RAST.CDS.3946] or COBRAProtein653 [Roseburia_intestinalis_L1-82.fna_assembly.RAST.CDS.1240] or COBRAProtein659 [Roseburia_intestinalis_L1-82.fna_assembly.RAST.CDS.2874] or COBRAProtein656 [Roseburia_intestinalis_L1-82.fna_assembly.RAST.CDS.209] or COBRAProtein663 [Roseburia_intestinalis_L1-82.fna_assembly.RAST.CDS.909] or COBRAProtein660 [Roseburia_intestinalis_L1-82.fna_assembly.RAST.CDS.2875] or COBRAProtein654 [Roseburia_intestinalis_L1-82.fna_assembly.RAST.CDS.13] or COBRAProtein664 [Roseburia_intestinalis_L1-82.fna_assembly.RAST.CDS.913] or COBRAProtein655 [Roseburia_intestinalis_L1-82.fna_assembly.RAST.CDS.1634] or COBRAProtein658 [Roseburia_intestinalis_L1-82.fna_assembly.RAST.CDS.243].